One subsystem of Generated by homology with MetaCyc database (JunGeng/Microbiota-D3), a genome-scale metabolic model of Haemophilus parainfluenzae ATCC 33392: 3 reactions and 1 gene.

1. deoxyinosine phosphorylase, EC 2.4.2.1
   2'-deoxyinosine + phosphate <=> 2-deoxy-alpha-D-ribose 1-phosphate + hypoxanthine  (system)
   Genes: deoD

2. deoxyguanosine phosphorylase, EC 2.4.2.1
   2'-deoxyguanosine + phosphate <=> 2-deoxy-alpha-D-ribose 1-phosphate + guanine  (system)
   Genes: deoD

3. deoxyadenosine phosphorylase, EC 2.4.2.1
   2'-deoxyadenosine + phosphate <=> adenine + 2-deoxy-alpha-D-ribose 1-phosphate  (system)
   Genes: deoD

Subsystem: purine deoxyribonucleosides degradation I